Propanoate metabolism in an organism or community that the file does not name
Subsystem of CS_bin_14_pep (JianfengLiu1/Biohydrogen_GEMs_iMeta), a genome-scale metabolic model of an organism or community that the file does not name. It holds 3 reactions and 2 genes.
The model file names no subsystems; reactions are grouped by the subsystem or pathway that their identifiers have in BiGG, VMH, KEGG or MetaCyc, so a group may be only a fragment of its pathway.

1. APAT_1
   ATP + Propionate (n-C3:0) <=> Propionyladenylate + Diphosphate  (cytosol)
   Genes: CS_bin_14_GM000759

2. PACPT_1
   CoA + Propionyladenylate <=> AMP + Propanoyl-CoA  (cytosol)
   Genes: CS_bin_14_GM000759

3. Propionyl-CoA carboxylase, EC 6.4.1.3
   ATP + Bicarbonate + Propanoyl-CoA => ADP + H+ + (S)-Methylmalonyl-CoA + Phosphate  (cytosol)
   Genes: CS_bin_14_GM001460